S74_minglc_871_04-11-2021 (andreas-wagner-uzh/community-assembly-2022): Glycerophospholipid metabolism
Organism: an organism or community that the file does not name
6 reactions.
The model file names no subsystems; reactions are grouped by the subsystem or pathway that their identifiers have in BiGG, VMH, KEGG or MetaCyc, so a group may be only a fragment of its pathway.

1. S-Adenosyl-L-methionine:methylethanolamine phosphate (R06868)
   S-Adenosyl-L-methionine + N-Methylethanolamine phosphate => S-Adenosyl-homocysteine + Phosphodimethylethanolamine  (cytosol)

2. Phosphoethanolamine phosphohydrolase (R06870)
   H2O + Phosphoethanolamine => Phosphate + etha  (cytosol)

3. sn-Glycerol-3-phosphate:NAD+ 2-oxidoreductase (R00842)
   NAD + Glycerol-3-phosphate <=> NADH + H+ + Glycerone-phosphate  (cytosol)

4. AraM (R05680)
   NADP + DL-Glyceryl 1-phosphate <=> NADPH + H+ + Glycerone-phosphate  (cytosol)

5. Acetyl-CoA:choline O-acetyltransferase (R01023)
   Acetyl-CoA + chol => CoA + Acetylcholine  (cytosol)

6. Acetylcholine aectylhydrolase (R01026)
   H2O + Acetylcholine => Acetate + chol  (cytosol)